One subsystem of KBase model GCF_001542565.1, a genome-scale metabolic model of [Arthrobacter] sp. ATCC 21022: 6 reactions and 5 genes.
The model file names no subsystems; reactions are grouped by the subsystem or pathway that their identifiers have in BiGG, VMH, KEGG or MetaCyc, so a group may be only a fragment of its pathway.

1. ATP:4-amino-5-hydroxymethyl-2-methylpyrimidine 5-phosphotransferase, EC 2.7.1.49
   ATP + Toxopyrimidine ⇌ ADP + H+ + 4-Amino-5-phosphomethyl-2-methylpyrimidine  (cytosol)
   Genes: AUT26_RS11705

2. ATP:4-amino-2-methyl-5-phosphomethylpyrimidine phosphotransferase, EC 2.7.4.7
   ATP + H+ + 4-Amino-5-phosphomethyl-2-methylpyrimidine ⇌ ADP + 4-Amino-2-methyl-5-diphosphomethylpyrimidine  (cytosol)
   Genes: AUT26_RS11705

3. 2-methyl-4-amino-5-hydroxymethylpyrimidine-diphosphate:4-methyl-5-(2-phosphoethyl)-thiazole 2-methyl-4-aminopyridine-5-methenyltransferase, EC 2.5.1.3
   4-Methyl-5--2-phosphoethyl-thiazole + 4-Amino-2-methyl-5-diphosphomethylpyrimidine ⇌ PPi + Thiamine phosphate  (cytosol)
   Genes: AUT26_RS13630

4. ATP:thiamin-phosphate phosphotransferase, EC 2.7.4.16
   ATP + H+ + Thiamine phosphate ⇌ ADP + TPP  (cytosol)
   Genes: AUT26_RS12255

5. glycine oxidase, EC 1.4.3.19
   Glycine → 3 H+ + Iminoglycine  (cytosol)
   Genes: AUT26_RS13625

6. 1-Deoxy-D-xylulose-5-phosphate pyruvate-lyase (carboxylating), EC 2.2.1.7
   Pyruvate + H+ + Glyceraldehyde3-phosphate → CO2 + 1-deoxy-D-xylulose5-phosphate  (cytosol)
   Genes: AUT26_RS07860

Genes: AUT26_RS13630, AUT26_RS11705, AUT26_RS13625, AUT26_RS07860, AUT26_RS12255

Subsystem: Thiamine metabolism